KBase model GCF_000019665.1: Starch and sucrose metabolism
Organism: Methylacidiphilum infernorum V4
10 reactions and 8 genes.
The model file names no subsystems; reactions are grouped by the subsystem or pathway that their identifiers have in BiGG, VMH, KEGG or MetaCyc, so a group may be only a fragment of its pathway.

1. Maltose alpha-D-glucosylmutase, EC 5.4.99.16
   Maltose ⇌ TRHL  (cytosol)
   Genes: MINF_RS08820 and MINF_RS04570

2. ATP:alpha-D-glucose-1-phosphate adenylyltransferase, EC 2.7.7.27
   ATP + Glucose-1-phosphate ⇌ PPi + ADPglucose  (cytosol)
   Genes: MINF_RS00805

3. cellobiose glucohydrolase, EC 3.2.1.21
   H2O + CELB → 2 beta-D-Glucose  (cytosol)
   Genes: MINF_RS04270 or MINF_RS00780

4. beta-D-Glucose 1-phosphate 1,6-phosphomutase, EC 5.4.2.6
   beta-D-Glucose 1-phosphate ⇌ beta-D-Glucose 6-phosphate  (cytosol)
   Genes: MINF_RS00270

5. Amylomaltase (maltotriose), EC 2.4.1.25, 2.4.1.8, 3.2.1.20
   Maltose + Amylotriose ⇌ D-Glucose + Maltotetraose  (cytosol)
   Genes: MINF_RS04235

6. Amylomaltase (maltotetraose), EC 2.4.1.25, 2.4.1.8, 3.2.1.20
   Maltose + Maltotetraose ⇌ D-Glucose + Maltopentaose  (cytosol)
   Genes: MINF_RS04235

7. Amylomaltase (maltopentaose), EC 2.4.1.25, 2.4.1.8, 3.2.1.20
   Maltose + Maltopentaose ⇌ D-Glucose + Maltohexaose  (cytosol)
   Genes: MINF_RS04235

8. alpha,alpha-Trehalose-6-phosphate phosphoglucohydrolase, EC 3.2.1.122, 3.2.1.93
   D-Glucose + D-glucose-6-phosphate → H2O + Trehalose 6-phosphate  (cytosol)

9. CTP:alpha-D-glucose-1-phosphate cytidylyltransferase, EC 2.7.7.33
   CTP + Glucose-1-phosphate ⇌ PPi + CDP-glucose  (cytosol)
   Genes: MINF_RS02240

10. cellobiose glucohydrolase, EC 3.2.1.21, 3.2.1.74
   H2O + CELB → 2 D-Glucose  (cytosol)
   Genes: MINF_RS04270

Genes: MINF_RS04235, MINF_RS08820, MINF_RS04570, MINF_RS00805, MINF_RS04270, MINF_RS00780, MINF_RS00270, MINF_RS02240